Organism: Homo sapiens
Category: Metabolite Pathway / Metabolic

Summary:
A triglyceride (TG, triacylglycerol, TAG, or triacylglyceride) is an ester derived from glycerol and three fatty acids. Triglycerides are the main constituents of body fat in humans and other animals, as well as vegetable fat. They are also present in the blood to enable the bidirectional transference of adipose fat and blood glucose from the liver, and are a major component of human skin oils. (Wikipedia) De novo biosynthesis of triglycerides is also known as the phosphatidic acid pathway, and it is mainly associated with the liver and adipose tissue. All membrane-localized enzymes are coloured dark green in the image. First, dihydroxyacetone phosphate (or glycerone phosphate) from glycolysis is used by the cytosolic enzyme glycerol-3-phosphate dehydrogenase [NAD(+)] to synthesize sn-glycerol 3-phosphate. Second, the mitochondrial outer membrane enzyme glycerol-3-phosphate acyltransferase esterifies an acyl-group to the sn-1 position of sn-glycerol 3-phosphate to form 1-acyl-sn-glycerol 3-phosphate (lysophosphatidic acid or LPA). The next three steps are localized to the endoplasmic reticulum membrane. The enzyme 1-acyl-sn-glycerol-3-phosphate acyltransferase converts LPA into phosphatidic acid (1,2-diacyl-sn-glycerol 3-phosphate) by esterifying an acyl-group to the sn-2 position of the glycerol backbone. Next, magnesium-dependent phosphatidate phosphatase catalyzes the conversion of phosphatidic acid into diacylglycerol. Last, the enzyme diacylglycerol O-acyltransferase synthesizes triacylglycerol from diacylglycerol and a fatty acyl-CoA.

Reactions and transport:
1. NADH + Dihydroxyacetone phosphate + Hydrogen Ion => NAD + Glycerol 3-phosphate; catalyst: Glycerol-3-phosphate dehydrogenase [NAD(+)], cytoplasmic (GPD1)
2. Isotetracosanoyl-CoA + Glycerol 3-phosphate => Coenzyme A + LPA(i-24:0/0:0); catalyst: Glycerol-3-phosphate acyltransferase 1, mitochondrial (GPAM)
3. Anteisoheneicosanoyl-CoA + LPA(i-24:0/0:0) => Coenzyme A + PA(i-24:0/a-21:0); catalyst: 1-acyl-sn-glycerol-3-phosphate acyltransferase alpha (AGPAT1)
4. PA(i-24:0/a-21:0) + Water => DG(i-24:0/a-21:0/0:0) + Phosphate; catalyst: Phosphatidate phosphatase LPIN1 (LPIN1)
5. Isoheptadecanoyl-CoA + DG(i-24:0/a-21:0/0:0) => Coenzyme A + TG(i-24:0/a-21:0/i-17:0); catalyst: Diacylglycerol O-acyltransferase 1 (DGAT1)

Linked pathways:
Glycolysis via Dihydroxyacetone phosphate

Proteins:
Glycerol-3-phosphate acyltransferase 1, mitochondrial (GPAM, Q9HCL2); Glycerol-3-phosphate dehydrogenase [NAD(+)], cytoplasmic (GPD1, P21695); 1-acyl-sn-glycerol-3-phosphate acyltransferase alpha (AGPAT1, Q99943); Diacylglycerol O-acyltransferase 1 (DGAT1, O75907); Phosphatidate phosphatase LPIN1 (LPIN1, Q14693)

Metabolites:
Anteisoheneicosanoyl-CoA; Coenzyme A; DG(i-24:0/a-21:0/0:0); Dihydroxyacetone phosphate; Glycerol 3-phosphate; Hydrogen Ion; Isoheptadecanoyl-CoA; Isotetracosanoyl-CoA; LPA(i-24:0/0:0); NAD; NADH; PA(i-24:0/a-21:0); Phosphate; TG(i-24:0/a-21:0/i-17:0); Water

References:
PMID 18238778, PMID 21873652, PMID 16214399, PMID 8944226, PMID 24549054, PMID 7772607, PMID 14702039, PMID 17974005

Pathway: De Novo Triacylglycerol Biosynthesis TG(i-24:0/a-21:0/i-17:0) (SMP0042937, PW043841)